Fatty acid biosynthesis in Campylobacter coli 84 2
Subsystem of AGORA2 Campylobacter coli 84 2, a genome-scale metabolic model of Campylobacter coli 84 2, version 2.01. It holds 3 reactions and 1 gene.

- 3-Hydroxy-OPC4-CoA + NAD+ ⇌ 3-Oxo-OPC4-CoA + H+ + NADH in the cytosol. 3-Hydroxy-OPC4-CoA :NAD+ Oxidoreductase, encoded by WP_002782231.1.
- 3-Hydroxy-OPC6-CoA + NAD+ ⇌ 3-Oxo-OPC6-CoA + H+ + NADH in the cytosol. 3-Hydroxy-OPC6-CoA:NAD+ Oxidoreductase, encoded by WP_002782231.1.
- 3-Hydroxy-OPC8-CoA + NAD+ ⇌ 3-Oxo-OPC8-CoA + H+ + NADH in the cytosol. 3-Hydroxy-OPC8-CoA:NAD+ Oxidoreductase, encoded by WP_002782231.1.